Path2Models BMID000000142275: Nitrotoluene degradation
Organism: Pyrococcus furiosus COM1
1 reaction and 5 genes.
The model assigns no subsystems; reactions are grouped by the KEGG pathway of their KEGG reaction, so a group may be only a fragment of its pathway. Arrows are two-way because the pipeline did not curate directions.

reaction | equation | compartment | EC | gene rule | PMID
MNXR17778_i: R08034 | 2,4-Diamino-6-nitrotoluene <=> 2,4-Diamino-6-hydroxylaminotoluene | intracellular | 1.12.7.2, 1.12.99.6, 1.2.7.1, 1.2.7.4, 1.2.99.2, 2.1.1.245 | porB or porA or porD or PFC_RS03945 or porA or PFC_RS03960 | -